One subsystem of AGORA2 Shigella flexneri 2002017, a genome-scale metabolic model of Shigella flexneri 2002017, version 2.01: 15 reactions and 26 genes.

- Formate + NAD+ => CO2 + NADH in the cytosol. Formate Dehydrogenase (EC 1.2.1.2), encoded by g.2556.peg.1780 or g.2556.peg.1519 or g.2556.peg.1811 or g.2556.peg.405 or g.2556.peg.4593 or g.2556.peg.4459 or g.2556.peg.4544 or g.2556.peg.4742.
- glycolaldehyde + H2O + NAD+ <=> glycolate + 2 H+ + NADH in the cytosol. Glycolaldehyde dehydrogenase (EC 1.2.1.21), encoded by g.2556.peg.1385.
- glycolate + O2 => glyoxylate + Hydrogen peroxide in the cytosol. Glycolate oxidase (EC 1.1.3.15), encoded by (g.2556.peg.2488 or g.2556.peg.2797) and unknown gene.
- 2 glyoxylate + H+ => 2-Hydroxy-3-oxopropanoate + CO2 in the cytosol. glyoxalate carboligase (EC 4.1.1.47), encoded by g.2556.peg.4064.
- 3-hydroxypyruvate <=> 2-Hydroxy-3-oxopropanoate in the cytosol. hydroxypyruvate isomerase (EC 5.3.1.22), encoded by g.2556.peg.4862.
- 2-Hydroxy-3-oxopropanoate + H+ + NADH => D-glycerate + NAD+ in the cytosol. tartronate semialdehyde reductase irreversible, encoded by (g.2556.peg.3190 or g.2556.peg.3460) or (g.2556.peg.3190 or g.2556.peg.3460).
- ATP + D-glycerate => D-Glycerate 2-phosphate + ADP + H+ in the cytosol. Glycerate Kinase (EC 2.7.1.165, 2.7.1.31), encoded by g.2556.peg.2621 or g.2556.peg.1446.
- 2-Hydroxy-3-oxopropanoate + H+ + NADPH <=> D-glycerate + NADP+ in the cytosol. tartronate semialdehyde reductase, NADP (EC 1.1.1.60), encoded by (g.2556.peg.3460 or g.2556.peg.3190) or (g.2556.peg.3460 or g.2556.peg.3190).
- CoA + H+ + L-malate <=> Acetyl-CoA + glyoxylate + H2O in the cytosol. Glyoxylate synthase, reversible (EC 2.3.3.9), encoded by 591020.3.3567_45.peg or 591020.3.4770_44.peg or 591020.3.4771_44.peg.
- glycolate + Ubiquinone-8 => glyoxylate + Ubiquinol-8 in the cytosol. Glycolate oxidase (EC 1.1.3.15), encoded by g.2556.peg.2597 and (g.2556.peg.2488 or g.2556.peg.2797) and g.2556.peg.2770.
- glycolate + Menaquinone 8 => glyoxylate + Menaquinol 8 in the cytosol. Glycolate oxidase (EC 1.1.3.15), encoded by (g.2556.peg.2488 or g.2556.peg.2797) and g.2556.peg.2597 and g.2556.peg.2770.
- 2-Demethylmenaquinone 8 + glycolate => 2-Demethylmenaquinol 8 + glyoxylate in the cytosol. Glycolate oxidase (EC 1.1.3.15), encoded by g.2556.peg.2597 and (g.2556.peg.2797 or g.2556.peg.2488) and g.2556.peg.2770.
- H+ + (S)-lactaldehyde + NADH <=> (S)-propane-1,2-diol + NAD+ in the cytosol. lacaldehyde reductase (S-propane-1,2-diol forming) (EC 1.1.1.77), encoded by g.2556.peg.2419 or g.2556.peg.2419.
- 2-phosphonatoglycolate(3-) + H2O => glycolate + phosphate in the cytosol. Phosphoglycolate Phosphatase (EC 3.1.3.18), encoded by g.2556.peg.3288.
- L-tartrate => H2O + Oxaloacetate in the cytosol. L(+)-tartrate dehydratase (EC 4.2.1.32), encoded by g.2556.peg.2346 or g.2556.peg.2715.

Genes: g.2556.peg.1780, g.2556.peg.1519, g.2556.peg.1811, g.2556.peg.405, g.2556.peg.4593, g.2556.peg.4459, g.2556.peg.4544, g.2556.peg.4742, g.2556.peg.1385, g.2556.peg.4064, 591020.3.3567_45.peg, 591020.3.4770_44.peg, 591020.3.4771_44.peg, g.2556.peg.2621, g.2556.peg.1446, g.2556.peg.2488, g.2556.peg.2797, g.2556.peg.2597, g.2556.peg.2770, g.2556.peg.4862, g.2556.peg.2419, g.2556.peg.3288, g.2556.peg.2346, g.2556.peg.2715, g.2556.peg.3190, g.2556.peg.3460

Subsystem: Glyoxylate and dicarboxylate metabolism